3-hydroxypropanoate cycle in an organism or community that the file does not name
Subsystem of B_producta (DriesClose/Validation-PaRMMoSaHN), a genome-scale metabolic model of an organism or community that the file does not name. It holds 9 reactions and 8 genes.

1. carbonate hydro-lyase (carbon-dioxide-forming), EC 4.2.1.1
   H+ + H2CO3 ⇌ H2O + CO2  (cytosol)
   KEGG R00132, R10092; MetaNetX MNXR100482

2. 3-oxopropanoate:NADP+ oxidoreductase (CoA-malonylating), EC 1.2.1.18
   NADP + CoA + 3-Oxopropanoate ⇌ H+ + NADPH + Malonyl-CoA  (cytosol)
   Genes: OCPOBL_13455
   KEGG R00740; MetaNetX MNXR106663

3. Propanoyl-CoA:carbon-dioxide ligase (ADP-forming), EC 6.4.1.3
   ATP + H2CO3 + Propionyl-CoA → Phosphate + H+ + ADP + D-methylmalonyl-CoA  (cytosol)
   Genes: OCPOBL_06145
   KEGG R01859; MetaNetX MNXR103100

4. 3-Hydroxypropionyl-CoA hydro-lyase, EC 4.2.1.116
   3-Hydroxypropanoyl-CoA ⇌ H2O + Acrylyl-CoA  (cytosol)
   Genes: OCPOBL_18980
   KEGG R03045; MetaNetX MNXR100691

5. Acetyl-CoA carbon-dioxide ligase, EC 2.1.3.15
   Acetyl-CoA + carboxybiotin → Malonyl-CoA + BIOT  (cytosol)
   Genes: OCPOBL_03350

6. butanoyl-CoA:carbon-dioxide ligase (ADP-forming), EC 6.4.1.3
   4 H+ + ATP + H2CO3 + Butyryl-CoA → Phosphate + ADP + Ethylmalonyl-CoA  (cytosol)
   Genes: OCPOBL_06145
   KEGG R08924; MetaNetX MNXR112415

7. 3-hydroxypropionate:NADP+ oxidoreductase, EC 1.1.1.298
   H+ + NADPH + 3-Oxopropanoate → NADP + Hydracrylic acid  (cytosol)
   Genes: OCPOBL_06500 or OCPOBL_14770

8. biotin-carboxyl-carrier-protein:carbon-dioxide ligase (ADP-forming), EC 6.3.4.14
   ATP + H2CO3 + Holo-[carboxylase] → Phosphate + H+ + ADP + Carboxybiotin-carboxyl-carrier protein  (cytosol)
   Genes: OCPOBL_02505 or OCPOBL_03345
   KEGG R04385; MetaNetX MNXR96330

9. Acetyl-CoA:carbon-dioxide ligase (ADP-forming), EC 2.1.3.15
   Acetyl-CoA + Carboxybiotin-carboxyl-carrier protein → Malonyl-CoA + Holo-[carboxylase]  (cytosol)
   Genes: OCPOBL_03350
   KEGG R04386; MetaNetX MNXR95220